Path2Models BMID000000140499: Carbon fixation in photosynthetic organisms
Organism: Bacillus cereus (strain AH820)
21 reactions and 45 genes.
The model assigns no subsystems; reactions are grouped by the KEGG pathway of their KEGG reaction, so a group may be only a fragment of its pathway. Arrows are two-way because the pipeline did not curate directions.

1. D-fructose-1,6-bisphosphate D-glyceraldehyde-3-phosphate-lyase (glycerone-phosphate-forming) (MNXR2184_i), EC 4.1.2.13
   D-fructofuranose 1,6-bisphosphate(4-) ⇌ D-glyceraldehyde 3-phosphate + glycerone phosphate  (intracellular)
   Genes: BCAH820_2532 or BCAH820_5428 or MetaCyc_GHSL_2992_MONOMER or MetaCyc_GHSL_2545_MONOMER or MetaCyc_GHSL_5443_MONOMER
   KEGG R01068, R01070

2. D-glyceraldehyde-3-phosphate:NAD+ oxidoreductase (phosphorylating) (MNXR2549_i), EC 1.2.1.12, 1.2.1.13, 1.2.1.59
   H(+) + NADH(2-) + 3-phosphonato-D-glyceroyl phosphate(4-) ⇌ D-glyceraldehyde 3-phosphate + NAD(+) + phosphate  (intracellular)
   Genes: BCAH820_4698 or BCAH820_5224 or MetaCyc_GHSL_4711_MONOMER or MetaCyc_GHSL_5239_MONOMER
   KEGG R01061

3. D-glyceraldehyde-3-phosphate aldose-ketose-isomerase (MNXR5115_i), EC 5.3.1.1
   glycerone phosphate ⇌ D-glyceraldehyde 3-phosphate  (intracellular)
   Genes: BCAH820_5222 or MetaCyc_GHSL_5237_MONOMER
   KEGG R01015

4. Sedoheptulose-7-phosphate:D-glyceraldehyde-3-phosphate glycolaldehyde transferase (MNXR56324_i), EC 2.2.1.1
   sedoheptulose 7-phosphate(2-) + D-glyceraldehyde 3-phosphate ⇌ D-xylulose 5-phosphate(2-) + D-ribose 5-phosphate  (intracellular)
   Genes: BCAH820_3401 or BCAH820_3699 or MetaCyc_GHSL_3414_MONOMER or MetaCyc_GHSL_3712_MONOMER
   KEGG R01641

5. D-ribose-5-phosphate aldose-ketose-isomerase (MNXR55894_i), EC 5.3.1.20, 5.3.1.6
   D-ribulose 5-phosphate(2-) ⇌ D-ribose 5-phosphate  (intracellular)
   Genes: BCAH820_2798 or BCAH820_5409 or MetaCyc_GHSL_5424_MONOMER or MetaCyc_GHSL_2811_MONOMER
   KEGG R01056

6. D-Ribulose-5-phosphate 3-epimerase (MNXR4653_i), EC 5.1.3.1
   D-xylulose 5-phosphate(2-) ⇌ D-ribulose 5-phosphate(2-)  (intracellular)
   Genes: BCAH820_3874 or MetaCyc_GHSL_3887_MONOMER
   KEGG R01529

7. ATP:D-ribulose-5-phosphate 1-phosphotransferase (MNXR8268_i), EC 2.7.1.19
   H(+) + D-ribulose 1,5-bisphosphate(4-) + ADP ⇌ D-ribulose 5-phosphate(2-) + ATP  (intracellular)
   Genes: MetaCyc_GHSL_3213_MONOMER
   KEGG R01523

8. D-Fructose 6-phosphate:D-glyceraldehyde-3-phosphate glycolaldehyde transferase (MNXR35646_i), EC 2.2.1.1
   D-xylulose 5-phosphate(2-) + D-erythrose 4-phosphate(2-) ⇌ D-glyceraldehyde 3-phosphate + beta-D-fructofuranose 6-phosphate(2-)  (intracellular)
   Genes: BCAH820_3401 or BCAH820_3699 or MetaCyc_GHSL_3414_MONOMER or MetaCyc_GHSL_3712_MONOMER
   KEGG R01067, R01830

9. D-glyceraldehyde-3-phosphate:NADP+ oxidoreductase (phosphorylating) (MNXR2550_i), EC 1.2.1.13, 1.2.1.59
   H(+) + 3-phosphonato-D-glyceroyl phosphate(4-) + NADPH ⇌ NADP(+) + D-glyceraldehyde 3-phosphate + phosphate  (intracellular)
   Genes: BCAH820_4698 or BCAH820_5224 or MetaCyc_GHSL_4711_MONOMER or MetaCyc_GHSL_5239_MONOMER
   KEGG R01063

10. D-Xylulose 5-phosphate D-glyceraldehyde-3-phosphate-lyase (adding phosphate; acetyl-phosphate-forming) (MNXR5894_i), EC 4.1.2.22, 4.1.2.9
   H2O + acetyl phosphate(2-) + D-glyceraldehyde 3-phosphate ⇌ D-xylulose 5-phosphate(2-) + phosphate  (intracellular)
   KEGG R01621

11. (S)-malate:NADP+ oxidoreductase (MNXR3468_i), EC 1.1.1.299, 1.1.1.82
   H(+) + oxaloacetate + NADPH ⇌ NADP(+) + (S)-malate  (intracellular)
   Genes: BCAH820_4707 or MetaCyc_GHSL_645_MONOMER or MetaCyc_GHSL_4731_MONOMER
   KEGG R00343

12. (S)-malate:NAD+ oxidoreductase (MNXR3464_i), EC 1.1.1.299, 1.1.1.37, 1.1.1.38
   H(+) + NADH(2-) + oxaloacetate ⇌ NAD(+) + (S)-malate  (intracellular)
   Genes: BCAH820_4707 or MetaCyc_GHSL_4720_MONOMER
   KEGG R00342

13. (S)-malate:NAD+ oxidoreductase (decarboxylating) (MNXR3470_i), EC 1.1.1.38, 1.1.1.39, 1.1.1.40, 4.1.1.3
   NAD(+) + (S)-malate ⇌ NADH(2-) + CO(2) + pyruvate  (intracellular)
   Genes: BCAH820_0635 or BCAH820_1848 or BCAH820_4718 or MetaCyc_GHSL_645_MONOMER or MetaCyc_GHSL_4731_MONOMER or MetaCyc_GHSL_1862_MONOMER
   KEGG R00214

14. ATP:oxaloacetate carboxy-lyase (transphosphorylating;phosphoenolpyruvate-forming) (MNXR4383_i), EC 4.1.1.49
   CO(2) + ADP + phosphoenolpyruvate ⇌ ATP + oxaloacetate  (intracellular)
   Genes: BCAH820_4887 or MetaCyc_GHSL_4900_MONOMER
   KEGG R00341

15. L-Aspartate:2-oxoglutarate aminotransferase (MNXR32641_i), EC 2.6.1.1
   oxaloacetate + L-glutamate ⇌ 2-oxoglutarate + L-aspartate(1-)  (intracellular)
   Genes: BCAH820_1639 or MetaCyc_GHSL_2914_MONOMER or MetaCyc_GHSL_1650_MONOMER
   KEGG R00355

16. L-Alanine:2-oxoglutarate aminotransferase (MNXR32635_i), EC 2.6.1.2
   pyruvate + L-glutamate ⇌ 2-oxoglutarate + L-alanine zwitterion  (intracellular)
   Genes: BCAH820_0649 or BCAH820_4741 or BCAH820_1639
   KEGG R00258

17. phosphate:oxaloacetate carboxy-lyase (adding phosphate;phosphoenolpyruvate-forming) (MNXR4381_i), EC 4.1.1.31
   H(+) + oxaloacetate + phosphate ⇌ CO(2) + H2O + phosphoenolpyruvate  (intracellular)
   Genes: BCAH820_4887
   KEGG R00345

18. (S)-Malate:NADP+ oxidoreductase(oxaloacetate-decarboxylating) (MNXR3471_i), EC 1.1.1.38, 1.1.1.39, 1.1.1.40, 4.1.1.3
   CO(2) + pyruvate + NADPH ⇌ NADP(+) + (S)-malate  (intracellular)
   Genes: MetaCyc_GHSL_645_MONOMER or MetaCyc_GHSL_4731_MONOMER
   KEGG R00216

19. D-Fructose-1,6-bisphosphate 1-phosphohydrolase (MNXR39683_i), EC 3.1.3.11
   H2O + D-fructofuranose 1,6-bisphosphate(4-) ⇌ beta-D-fructofuranose 6-phosphate(2-) + phosphate  (intracellular)
   Genes: BCAH820_5066 or BCAH820_5426 or BCAH820_4714 or MetaCyc_GHSL_5440_MONOMER or MetaCyc_GHSL_5441_MONOMER or MetaCyc_GHSL_5080_MONOMER
   KEGG R00762, R04780

20. Sedoheptulose 1,7-bisphosphate D-glyceraldehyde-3-phosphate-lyase (MNXR2186_i), EC 4.1.2.-, 4.1.2.13
   D-erythrose 4-phosphate(2-) + glycerone phosphate ⇌ sedoheptulose 1,7-bisphosphate(4-)  (intracellular)
   Genes: BCAH820_2532 or BCAH820_5428
   KEGG R01829

21. ATP:3-phospho-D-glycerate 1-phosphotransferase (MNXR4189_i), EC 2.7.2.3
   3-phosphonato-D-glyceroyl phosphate(4-) + ADP ⇌ 3-phospho-D-glycerate + ATP  (intracellular)
   Genes: BCAH820_5223 or MetaCyc_GHSL_5238_MONOMER
   KEGG R01512